One subsystem of GCA_000828055.2 (dienerlab/2026_strain_course), a genome-scale metabolic model of an organism or community that the file does not name: 4 reactions and 4 genes.

1. 1,2-Ethanediol:NAD+ oxidoreductase, EC 1.1.1.77
   NAD + 1,2-Ethanediol <-> H+ + NADH + Glycolaldehyde  (cytosol)
   Genes: CP010523_2_1325 or CP010523_2_5005 or CP010523_2_615 or CP010523_2_944

2. Propane-1,2-diol:NAD+ oxidoreductase, EC 1.1.1.77
   NAD + 1,2-Propanediol <-> H+ + NADH + L-Lactaldehyde  (cytosol)
   Genes: CP010523_2_1325 or CP010523_2_5005 or CP010523_2_615 or CP010523_2_944

3. (S)-Propane-1,2-diol:NAD+ oxidoreductase, EC 1.1.1.77
   NAD + (2S)-propane-1,2-diol <-> H+ + NADH + L-Lactaldehyde  (cytosol)
   Genes: CP010523_2_1325 or CP010523_2_5005 or CP010523_2_615 or CP010523_2_944

4. (R)-Propane-1,2-diol:NAD+ oxidoreductase, EC 1.1.1.77
   NAD + (R)-1,2-Propanediol <-> H+ + NADH + D-Lactaldehyde  (cytosol)
   Genes: CP010523_2_1325 or CP010523_2_5005 or CP010523_2_615 or CP010523_2_944

Subsystem: FUCDEGRA-NP